Microbial metabolism in diverse environments - Cellulomonas fimi (part 1 of 2)
KEGG pathway cfi01120
Organism: Cellulomonas fimi (Prokaryotes > Bacteria > Actinomycetota > Cellulomonas)
Projected from a reference pathway through KEGG orthologs, so not all of it need apply to this organism.
Class: Pathway map

Pentose phosphate pathway (Pentose phosphate cycle) (module M00004, complete in this genome):
1. beta-D-Glucose 6-phosphate <=> D-Glucono-1,5-lactone 6-phosphate. beta-D-Glucose 6-phosphate + NADP+ <=> D-Glucono-1,5-lactone 6-phosphate + NADPH + H+ (R02736, EC 1.1.1.363, 1.1.1.49). Catalysed by glucose-6-phosphate 1-dehydrogenase: Celf_1871, Celf_3526. Alternatively: beta-D-Glucose 6-phosphate + NAD+ <=> D-Glucono-1,5-lactone 6-phosphate + NADH + H+ (R10907, EC 1.1.1.363). Catalysed by glucose-6-phosphate 1-dehydrogenase: Celf_1871, Celf_3526.
2. D-Glucono-1,5-lactone 6-phosphate <=> 6-Phospho-D-gluconate. D-Glucono-1,5-lactone 6-phosphate + H2O <=> 6-Phospho-D-gluconate (R02035, EC 3.1.1.31). Catalysed by 6-phosphogluconolactonase: Celf_1869.
3. 6-Phospho-D-gluconate <=> D-Ribulose 5-phosphate. 6-Phospho-D-gluconate + NADP+ <=> D-Ribulose 5-phosphate + CO2 + NADPH + H+ (R01528, EC 1.1.1.44). Catalysed by 6-phosphogluconate dehydrogenase: Celf_0003, Celf_2122. Alternatively: 6-Phospho-D-gluconate + NAD+ <=> D-Ribulose 5-phosphate + CO2 + NADH + H+ (R10221, EC 1.1.1.343). Catalysed by 6-phosphogluconate dehydrogenase: Celf_0003, Celf_2122.
4. D-Ribulose 5-phosphate <=> D-Xylulose 5-phosphate (R01529, EC 5.1.3.1). Catalysed by ribulose-phosphate 3-epimerase: Celf_1966.
5. From the product of step 3: D-Ribulose 5-phosphate <=> D-Ribose 5-phosphate. D-Ribose 5-phosphate <=> D-Ribulose 5-phosphate (R01056, EC 5.3.1.6). Catalysed by ribose 5-phosphate isomerase B: Celf_1403.
6. D-Ribose 5-phosphate + D-Xylulose 5-phosphate <=> Sedoheptulose 7-phosphate + D-Glyceraldehyde 3-phosphate. Sedoheptulose 7-phosphate + D-Glyceraldehyde 3-phosphate <=> D-Ribose 5-phosphate + D-Xylulose 5-phosphate (R01641, EC 2.2.1.1). Catalysed by transketolase: Celf_1873.
7. Sedoheptulose 7-phosphate + D-Glyceraldehyde 3-phosphate <=> D-Erythrose 4-phosphate + D-Fructose 6-phosphate (R08575, EC 2.2.1.2). Catalysed by transaldolase: Celf_1872.
8. D-Erythrose 4-phosphate + D-Xylulose 5-phosphate <=> D-Fructose 6-phosphate + D-Glyceraldehyde 3-phosphate. D-Fructose 6-phosphate + D-Glyceraldehyde 3-phosphate <=> D-Erythrose 4-phosphate + D-Xylulose 5-phosphate (R01067, EC 2.2.1.1). Catalysed by transketolase: Celf_1873.
9. D-Fructose 6-phosphate <=> alpha-D-Glucose 6-phosphate. alpha-D-Glucose 6-phosphate <=> D-Fructose 6-phosphate (R13199, EC 5.3.1.9). Catalysed by glucose-6-phosphate isomerase: Celf_1341.
10. alpha-D-Glucose 6-phosphate <=> beta-D-Glucose 6-phosphate (R02739, EC 5.3.1.9). Catalysed by glucose-6-phosphate isomerase: Celf_1341.

Methylcitrate cycle (module M00982, complete in this genome):
1. Oxaloacetate + Propanoyl-CoA <=> 2-Methylcitrate. 2-Methylcitrate + CoA <=> Propanoyl-CoA + Oxaloacetate + H2O (R00931, EC 2.3.3.5). Catalysed by 2-methylcitrate synthase: Celf_2552.
2. 2-Methylcitrate <=> 2-Methyl-trans-aconitate. Reaction R11263. No gene is listed for this step.
3. 2-Methyl-trans-aconitate <=> (Z)-But-2-ene-1,2,3-tricarboxylate. Reaction R11264. No gene is listed for this step.
  Alternative to steps 2-3: 2-Methylcitrate <=> (Z)-But-2-ene-1,2,3-tricarboxylate. 2-Methylcitrate <=> (Z)-But-2-ene-1,2,3-tricarboxylate + H2O (R04424, EC 4.2.1.79). Catalysed by 2-methylcitrate dehydratase: Celf_2550.
4. (Z)-But-2-ene-1,2,3-tricarboxylate <=> (2S,3R)-3-Hydroxybutane-1,2,3-tricarboxylate. (2S,3R)-3-Hydroxybutane-1,2,3-tricarboxylate <=> (Z)-But-2-ene-1,2,3-tricarboxylate + H2O (R04425, EC 4.2.1.99). Catalysed by aconitate hydratase A / 2-methylisocitrate dehydratase: Celf_2139.
5. (2S,3R)-3-Hydroxybutane-1,2,3-tricarboxylate <=> Succinate. (2S,3R)-3-Hydroxybutane-1,2,3-tricarboxylate <=> Pyruvate + Succinate (R00409, EC 4.1.3.30). Catalysed by isocitrate/methylisocitrate lyase: Celf_2830; methylisocitrate lyase: Celf_2551.
6. Succinate <=> Fumarate. Quinone + Succinate <=> Hydroquinone + Fumarate (R02164, EC 1.3.5.1). Catalysed by succinate dehydrogenase flavoprotein subunit: Celf_2870, Celf_3300; succinate dehydrogenase iron-sulfur subunit: Celf_2871; succinate dehydrogenase cytochrome b subunit: Celf_2868; succinate dehydrogenase membrane anchor subunit: Celf_2869.
7. Fumarate <=> (S)-Malate. (S)-Malate <=> Fumarate + H2O (R01082, EC 4.2.1.2). Catalysed by fumarate hydratase, class II: Celf_2932.
8. (S)-Malate <=> Oxaloacetate. (S)-Malate + NAD+ <=> Oxaloacetate + NADH + H+ (R00342, EC 1.1.1.37). Catalysed by malate dehydrogenase: Celf_1123. Alternatively: (S)-Malate + Quinone <=> Oxaloacetate + Hydroquinone (R00361, EC 1.1.5.4). Catalysed by malate dehydrogenase (quinone): Celf_1912.

Dissimilatory nitrate reduction, nitrate => ammonia (module M00530, complete in this genome):
1. Nitrate <=> Nitrite. Nitrite + Acceptor + H2O <=> Nitrate + Reduced acceptor (R00798, EC 1.7.99.-). Catalysed by nitrate reductase / nitrite oxidoreductase, alpha subunit: Celf_1334, Celf_3102; nitrate reductase / nitrite oxidoreductase, beta subunit: Celf_1333, Celf_3101; nitrate reductase gamma subunit: Celf_1331, Celf_3099. Alternatively: Nitrate + Hydroquinone <=> Nitrite + Quinone + H2O (R09497, EC 1.7.5.1). Catalysed by nitrate reductase / nitrite oxidoreductase, alpha subunit: Celf_1334, Celf_3102; nitrate reductase / nitrite oxidoreductase, beta subunit: Celf_1333, Celf_3101; nitrate reductase gamma subunit: Celf_1331, Celf_3099.
2. Nitrite <=> Ammonia. Ammonia + 3 NAD+ + 2 H2O <=> Nitrite + 3 NADH + 3 H+ (R00787, EC 1.7.1.15). Catalysed by nitrite reductase (NADH) large subunit: Celf_1264, Celf_3761; nitrite reductase (NADH) small subunit: Celf_1265, Celf_3762.

Phosphate acetyltransferase-acetate kinase pathway, acetyl-CoA => acetate (module M00579, complete in this genome):
1. Acetyl-CoA <=> Acetyl phosphate. Acetyl-CoA + Orthophosphate <=> CoA + Acetyl phosphate (R00230, EC 2.3.1.8). Catalysed by phosphate acetyltransferase: Celf_1086.
2. Acetyl phosphate <=> Acetate. ATP + Acetate <=> ADP + Acetyl phosphate (R00315, EC 2.7.2.1). Catalysed by acetate kinase: Celf_1085.

Reductive citrate cycle (Arnon-Buchanan cycle) (module M00173, partly present):
1. Acetyl-CoA <=> Pyruvate. Reaction R01196 or R10866. No gene is listed for this step.
2. Pyruvate <=> Phosphoenolpyruvate. ATP + Pyruvate + H2O <=> AMP + Phosphoenolpyruvate + Orthophosphate (R00199, EC 2.7.9.2). Catalysed by pyruvate, water dikinase: Celf_0413. Alternatively: ATP + Pyruvate + Orthophosphate <=> AMP + Phosphoenolpyruvate + Diphosphate (R00206, EC 2.7.9.1). Catalysed by pyruvate, orthophosphate dikinase: Celf_2348.
3. Phosphoenolpyruvate <=> Oxaloacetate. Orthophosphate + Oxaloacetate <=> H2O + Phosphoenolpyruvate + CO2 (R00345, EC 4.1.1.31). Catalysed by phosphoenolpyruvate carboxylase: Celf_2393.
4. Oxaloacetate <=> (S)-Malate. Reaction R00342 (Celf_1123), as in step 8 of module M00982.
5. (S)-Malate <=> Fumarate. Reaction R01082 (Celf_2932), as in step 7 of module M00982.
6. Fumarate <=> Succinate. Reaction R02164 (Celf_2870, Celf_3300, Celf_2871, Celf_2868, Celf_2869), as in step 6 of module M00982.
7. Succinate <=> Succinyl-CoA. ATP + Succinate + CoA <=> ADP + Orthophosphate + Succinyl-CoA (R00405, EC 6.2.1.5). Catalysed by succinyl-CoA synthetase alpha subunit: Celf_1114; succinyl-CoA synthetase beta subunit: Celf_1113.
8. Succinyl-CoA <=> 2-Oxoglutarate. Reaction R01197. No gene is listed for this step.
9. 2-Oxoglutarate <=> Isocitrate. Isocitrate + NADP+ <=> 2-Oxoglutarate + CO2 + NADPH + H+ (R00267, EC 1.1.1.42). Catalysed by isocitrate dehydrogenase: Celf_1122.
10. Isocitrate <=> cis-Aconitate. Isocitrate <=> cis-Aconitate + H2O (R01900, EC 4.2.1.3). Catalysed by aconitate hydratase A / 2-methylisocitrate dehydratase: Celf_2139.
11. cis-Aconitate <=> Citrate. Citrate <=> cis-Aconitate + H2O (R01325, EC 4.2.1.3). Catalysed by aconitate hydratase A / 2-methylisocitrate dehydratase: Celf_2139.
12. Citrate <=> (3S)-Citryl-CoA. Reaction R01322. No gene is listed for this step.
13. (3S)-Citryl-CoA <=> Oxaloacetate + Acetyl-CoA. Reaction R00354. No gene is listed for this step.

Reductive pentose phosphate cycle (Calvin cycle) (module M00165, partly present):
1. CO2 + D-Ribulose 1,5-bisphosphate <=> 3-Phospho-D-glycerate. Reaction R00024. No gene is listed for this step.
2. 3-Phospho-D-glycerate <=> 3-Phospho-D-glyceroyl phosphate. ATP + 3-Phospho-D-glycerate <=> ADP + 3-Phospho-D-glyceroyl phosphate (R01512, EC 2.7.2.3). Catalysed by phosphoglycerate kinase: Celf_1865.
3. 3-Phospho-D-glyceroyl phosphate <=> D-Glyceraldehyde 3-phosphate. D-Glyceraldehyde 3-phosphate + Orthophosphate + NAD+ <=> 3-Phospho-D-glyceroyl phosphate + NADH + H+ (R01061, EC 1.2.1.12). Catalysed by glyceraldehyde 3-phosphate dehydrogenase (phosphorylating): Celf_1864.
4. D-Glyceraldehyde 3-phosphate <=> Glycerone phosphate (R01015, EC 5.3.1.1). Catalysed by triosephosphate isomerase (TIM): Celf_1866.
5. D-Glyceraldehyde 3-phosphate + Glycerone phosphate <=> D-Fructose 1,6-bisphosphate. D-Fructose 1,6-bisphosphate <=> Glycerone phosphate + D-Glyceraldehyde 3-phosphate (R01068, EC 4.1.2.13). Catalysed by fructose-bisphosphate aldolase, class II: Celf_3241.
6. D-Fructose 1,6-bisphosphate <=> D-Fructose 6-phosphate. Reaction R00762. No gene is listed for this step.
7. D-Fructose 6-phosphate + D-Glyceraldehyde 3-phosphate <=> D-Erythrose 4-phosphate + D-Xylulose 5-phosphate. Reaction R01067 (Celf_1873), as in step 8 of module M00004.
8. D-Erythrose 4-phosphate + Glycerone phosphate <=> Sedoheptulose 1,7-bisphosphate. Sedoheptulose 1,7-bisphosphate <=> Glycerone phosphate + D-Erythrose 4-phosphate (R01829, EC 4.1.2.13). Catalysed by fructose-bisphosphate aldolase, class II: Celf_3241.
9. From the product of step 7: D-Erythrose 4-phosphate + D-Fructose 6-phosphate <=> Sedoheptulose 7-phosphate + D-Glyceraldehyde 3-phosphate. Reaction R08575 (Celf_1872), as in step 7 of module M00004.
10. From the product of step 8: Sedoheptulose 1,7-bisphosphate <=> Sedoheptulose 7-phosphate. Reaction R01845. No gene is listed for this step.
11. Sedoheptulose 7-phosphate + D-Glyceraldehyde 3-phosphate <=> D-Ribose 5-phosphate + D-Xylulose 5-phosphate. Reaction R01641 (Celf_1873), as in step 6 of module M00004.
12. D-Ribose 5-phosphate <=> D-Ribulose 5-phosphate. Reaction R01056 (Celf_1403), as in step 5 of module M00004.
13. From the product of step 11: D-Xylulose 5-phosphate <=> D-Ribulose 5-phosphate. Reaction R01529 (Celf_1966), as in step 4 of module M00004.
14. D-Ribulose 5-phosphate <=> D-Ribulose 1,5-bisphosphate. Reaction R01523. No gene is listed for this step.

F420 biosynthesis, archaea (module M00378, partly present):
1. 5-Amino-6-(1-D-ribitylamino)uracil <=> 5-Amino-5-(4-hydroxybenzyl)-6-(D-ribitylimino)-5,6-dihydrouracil. Reaction R12161. No gene is listed for this step.
2. 5-Amino-5-(4-hydroxybenzyl)-6-(D-ribitylimino)-5,6-dihydrouracil <=> 7,8-Didemethyl-8-hydroxy-5-deazariboflavin. Reaction R12162. No gene is listed for this step.
3. New starting compound: (2S)-2-Phospholactate <=> (2S)-Lactyl-2-diphospho-5'-guanosine. (2S)-2-Phospholactate + GTP <=> (2S)-Lactyl-2-diphospho-5'-guanosine + Diphosphate (R09397, EC 2.7.7.68). Catalysed by 2-phospho-L-lactate/phosphoenolpyruvate guanylyltransferase: Celf_1449.
4. (2S)-Lactyl-2-diphospho-5'-guanosine + 7,8-Didemethyl-8-hydroxy-5-deazariboflavin <=> Coenzyme F420-0. 7,8-Didemethyl-8-hydroxy-5-deazariboflavin + (2S)-Lactyl-2-diphospho-5'-guanosine <=> Coenzyme F420-0 + GMP (R09398, EC 2.7.8.28). Catalysed by LPPG:FO 2-phospho-L-lactate transferase: Celf_1450.
5. Coenzyme F420-0 <=> Coenzyme F420-1. Coenzyme F420-0 + GTP + L-Glutamate <=> Coenzyme F420-1 + GDP + Orthophosphate (R09399, EC 6.3.2.31). Catalysed by coenzyme F420-0:L-glutamate ligase / coenzyme F420-1:gamma-L-glutamate ligase: Celf_1442.
6. Coenzyme F420-1 <=> Coenzyme F420. Coenzyme F420-1 + GTP + L-Glutamate <=> Coenzyme F420 + GDP + Orthophosphate (R09400, EC 6.3.2.34). Catalysed by coenzyme F420-0:L-glutamate ligase / coenzyme F420-1:gamma-L-glutamate ligase: Celf_1442.

Assimilatory sulfate reduction, sulfate => H2S (module M00176, partly present):
1. Sulfate <=> Adenylyl sulfate. ATP + Sulfate <=> Diphosphate + Adenylyl sulfate (R00529, EC 2.7.7.4). Catalysed by sulfate adenylyltransferase subunit 1: Celf_2117; sulfate adenylyltransferase subunit 2: Celf_2116.
2. Adenylyl sulfate <=> 3'-Phosphoadenylyl sulfate. Reaction R00509. No gene is listed for this step.
3. 3'-Phosphoadenylyl sulfate <=> Sulfite. Thioredoxin + 3'-Phosphoadenylyl sulfate <=> Thioredoxin disulfide + Sulfite + Adenosine 3',5'-bisphosphate (R02021, EC 1.8.4.8). Catalysed by phosphoadenosine phosphosulfate reductase: Celf_2115.
4. Sulfite <=> Hydrogen sulfide. Hydrogen sulfide + 3 NADP+ + 3 H2O <=> Sulfite + 3 NADPH + 3 H+ (R00858, EC 1.8.1.2). Catalysed by sulfite reductase (NADPH) flavoprotein alpha-component: Celf_1258. Alternatively: Hydrogen sulfide + 6 Oxidized ferredoxin + 3 H2O <=> Sulfite + 6 Reduced ferredoxin + 6 H+ (R00859, EC 1.8.7.1). Catalysed by sulfite reductase (ferredoxin): Celf_2114.

Semi-phosphorylative Entner-Doudoroff pathway, gluconate => glycerate-3P (module M00308, partly present):
1. D-Gluconic acid <=> 2-Dehydro-3-deoxy-D-gluconate. Reaction R01538. No gene is listed for this step.
2. 2-Dehydro-3-deoxy-D-gluconate <=> 2-Dehydro-3-deoxy-6-phospho-D-gluconate. ATP + 2-Dehydro-3-deoxy-D-gluconate <=> ADP + 2-Dehydro-3-deoxy-6-phospho-D-gluconate (R01541, EC 2.7.1.45). Catalysed by 2-dehydro-3-deoxygluconokinase: Celf_3290.
3. 2-Dehydro-3-deoxy-6-phospho-D-gluconate <=> D-Glyceraldehyde 3-phosphate + Pyruvate (R05605, EC 4.1.2.14). Catalysed by 2-dehydro-3-deoxyphosphogluconate aldolase / (4S)-4-hydroxy-2-oxoglutarate aldolase: Celf_3291.
4. D-Glyceraldehyde 3-phosphate <=> 3-Phospho-D-glyceroyl phosphate. Reaction R01061 (Celf_1864), as in step 3 of module M00165.
5. 3-Phospho-D-glyceroyl phosphate <=> 3-Phospho-D-glycerate. Reaction R01512 (Celf_1865), as in step 2 of module M00165.

Denitrification, nitrate => nitrogen (module M00529, partly present):
1. Nitrate <=> Nitrite. Reaction R00798 (Celf_1334, Celf_3102, Celf_1333, Celf_3101, Celf_1331, Celf_3099), as in step 1 of module M00530.
2. Nitrite <=> Nitric oxide. Nitric oxide + H2O + Ferricytochrome c <=> Nitrite + Ferrocytochrome c + H+ (R00783, EC 1.7.2.1). Catalysed by nitrite reductase (NO-forming): Celf_1338. Alternatively: Nitric oxide + H2O + Oxidized azurin <=> Nitrite + Reduced azurin + H+ (R00785, EC 1.7.2.1). Catalysed by nitrite reductase (NO-forming): Celf_1338.
3. Nitric oxide <=> Nitrous oxide. Reaction R00294. No gene is listed for this step.
4. Nitrous oxide <=> Nitrogen. Reaction R02804. No gene is listed for this step.

Further reactions:
  Acetyl-CoA <=> Malonyl-CoA. ATP + Acetyl-CoA + HCO3- <=> ADP + Orthophosphate + Malonyl-CoA (R00742, EC 6.4.1.2). Catalysed by acetyl-CoA/propionyl-CoA/long-chain acyl-CoA carboxylase, biotin carboxylase, biotin carboxyl carrier protein: Celf_2846.
  Propanoyl-CoA <=> (S)-Methylmalonyl-CoA. ATP + Propanoyl-CoA + HCO3- <=> ADP + Orthophosphate + (S)-Methylmalonyl-CoA (R01859, EC 6.4.1.3). Catalysed by acetyl-CoA/propionyl-CoA/long-chain acyl-CoA carboxylase, biotin carboxylase, biotin carboxyl carrier protein: Celf_2846; propionyl-CoA/long-chain acyl-CoA carboxylase carboxyl transferase subunit: Celf_2840.
  Acetoacetyl-CoA <=> Acetyl-CoA. 2 Acetyl-CoA <=> CoA + Acetoacetyl-CoA (R00238, EC 2.3.1.16, 2.3.1.9). Catalysed by acetyl-CoA C-acetyltransferase: Celf_2566, Celf_2629, Celf_3001, Celf_3194; acetyl-CoA acyltransferase: Celf_2126.
  Catechol <=> 2-Hydroxymuconate semialdehyde. Catechol + Oxygen <=> 2-Hydroxymuconate semialdehyde (R00816, EC 1.13.11.2). Catalysed by catechol 2,3-dioxygenase: Celf_3003; catechol 2,3-dioxygenase: Celf_2386.
  Acetaldehyde <=> Acetyl-CoA. Acetaldehyde + CoA + NAD+ <=> Acetyl-CoA + NADH + H+ (R00228, EC 1.2.1.10). Catalysed by acetaldehyde dehydrogenase / alcohol dehydrogenase: Celf_2832.
  4-Methylcatechol <=> 2-Hydroxy-5-methyl-cis,cis-muconic semialdehyde. 4-Methylcatechol + Oxygen <=> 2-Hydroxy-5-methyl-cis,cis-muconic semialdehyde (R05295, EC 1.13.11.2). Catalysed by catechol 2,3-dioxygenase: Celf_3003; catechol 2,3-dioxygenase: Celf_2386.
  Oxaloacetate + Acetyl-CoA <=> Citrate. Citrate + CoA <=> Acetyl-CoA + H2O + Oxaloacetate (R00351, EC 2.3.3.1, 2.3.3.5). Catalysed by citrate synthase: Celf_2892; 2-methylcitrate synthase: Celf_2552.
  Isocitrate <=> Oxalosuccinate. Isocitrate + NADP+ <=> Oxalosuccinate + NADPH + H+ (R01899, EC 1.1.1.42). Catalysed by isocitrate dehydrogenase: Celf_1122.
  Oxalosuccinate <=> 2-Oxoglutarate. Oxalosuccinate <=> 2-Oxoglutarate + CO2 (R00268, EC 1.1.1.42). Catalysed by isocitrate dehydrogenase: Celf_1122.
  2-Oxoglutarate <=> L-Glutamate. L-Glutamate + NADP+ + H2O <=> 2-Oxoglutarate + Ammonia + NADPH + H+ (R00248, EC 1.4.1.13, 1.4.1.3). Catalysed by glutamate dehydrogenase (NAD(P)+): Celf_1284; glutamate synthase (NADPH) large chain: Celf_1811; glutamate synthase (NADPH) small chain: Celf_1812, Celf_2547.
  5-Oxopentanoate <=> Glutarate. 5-Oxopentanoate + NAD+ + H2O <=> Glutarate + NADH + H+ (R02401, EC 1.2.1.20). Catalysed by succinate-semialdehyde dehydrogenase / glutarate-semialdehyde dehydrogenase: Celf_1084, Celf_1548.
  Glutaryl-CoA <=> Crotonoyl-CoA. Glutaryl-CoA + Electron-transferring flavoprotein <=> Crotonoyl-CoA + Reduced electron-transferring flavoprotein + CO2 (R02488, EC 1.3.8.6). Catalysed by glutaryl-CoA dehydrogenase: Celf_2630.
  Glycine <=> L-Serine. 5,10-Methylenetetrahydrofolate + Glycine + H2O <=> Tetrahydrofolate + L-Serine (R00945, EC 2.1.2.1). Catalysed by glycine hydroxymethyltransferase: Celf_1135.
  D-Glycerate <=> 2-Phospho-D-glycerate. D-Glycerate + ATP <=> 2-Phospho-D-glycerate + ADP (R08572, EC 2.7.1.165). Catalysed by glycerate 2-kinase: Celf_2194.
  2-Phospho-D-glycerate <=> Phosphoenolpyruvate. 2-Phospho-D-glycerate <=> Phosphoenolpyruvate + H2O (R00658, EC 4.2.1.11). Catalysed by enolase 1/2/3: Celf_3025.
  trans-Cinnamate <=> cis-3-(3-Carboxyethenyl)-3,5-cyclohexadiene-1,2-diol. trans-Cinnamate + Oxygen + NADH + H+ <=> cis-3-(3-Carboxyethenyl)-3,5-cyclohexadiene-1,2-diol + NAD+ (R06783, EC 1.14.12.19). Catalysed by 3-phenylpropionate/trans-cinnamate dioxygenase ferredoxin reductase component: Celf_1119, Celf_2109; 3-phenylpropionate/trans-cinnamate dioxygenase ferredoxin component: Celf_1695.
  3-Oxoadipyl-CoA <=> Succinyl-CoA. Succinyl-CoA + Acetyl-CoA <=> CoA + 3-Oxoadipyl-CoA (R00829, EC 2.3.1.16). Catalysed by acetyl-CoA acyltransferase: Celf_2126.
  5,10-Methylenetetrahydromethanopterin <=> 5-Methyl-5,6,7,8-tetrahydromethanopterin. 5,10-Methylenetetrahydromethanopterin + Reduced coenzyme F420 <=> 5-Methyl-5,6,7,8-tetrahydromethanopterin + Coenzyme F420 (R04464, EC 1.5.98.2). Catalysed by 5,10-methylenetetrahydromethanopterin reductase: Celf_0191.
  10-Formyltetrahydrofolate <=> 5,10-Methenyltetrahydrofolate. 5,10-Methenyltetrahydrofolate + H2O <=> 10-Formyltetrahydrofolate + H+ (R01655, EC 3.5.4.9). Catalysed by methylenetetrahydrofolate dehydrogenase (NADP+) / methenyltetrahydrofolate cyclohydrolase: Celf_1136.
  5,10-Methenyltetrahydrofolate <=> 5,10-Methylenetetrahydrofolate. 5,10-Methylenetetrahydrofolate + NADP+ <=> 5,10-Methenyltetrahydrofolate + NADPH (R01220, EC 1.5.1.5). Catalysed by methylenetetrahydrofolate dehydrogenase (NADP+) / methenyltetrahydrofolate cyclohydrolase: Celf_1136.
  5,10-Methylenetetrahydrofolate <=> 5-Methyltetrahydrofolate. 5-Methyltetrahydrofolate + NAD+ <=> 5,10-Methylenetetrahydrofolate + NADH + H+ (R07168, EC 1.5.1.54). Catalysed by methylenetetrahydrofolate reductase (NADH): Celf_3720.
  L-Lysine <=> Cadaverine. L-Lysine <=> Cadaverine + CO2 (R00462, EC 4.1.1.18). Catalysed by lysine decarboxylase: Celf_3060.
  (2R)-O-Phospho-3-sulfolactate <=> (2R)-3-Sulfolactate. (2R)-O-Phospho-3-sulfolactate + H2O <=> (2R)-3-Sulfolactate + Orthophosphate (R05789, EC 3.1.3.71). Catalysed by 2-phosphosulfolactate phosphatase: Celf_2187.
  (2R)-3-Sulfolactate <=> 3-Sulfopyruvate. (2R)-3-Sulfolactate + NAD+ <=> 3-Sulfopyruvate + NADH + H+ (R07136, EC 1.1.1.37). Catalysed by malate dehydrogenase: Celf_1123.
  L-Aspartate <=> 4-Phospho-L-aspartate. ATP + L-Aspartate <=> ADP + 4-Phospho-L-aspartate (R00480, EC 2.7.2.4). Catalysed by aspartate kinase: Celf_3411.
  4-Phospho-L-aspartate <=> L-Aspartate 4-semialdehyde. L-Aspartate 4-semialdehyde + Orthophosphate + NADP+ <=> 4-Phospho-L-aspartate + NADPH + H+ (R02291, EC 1.2.1.11). Catalysed by aspartate-semialdehyde dehydrogenase: Celf_3410.
  2-Hydroxy-5-carboxymethylmuconate semialdehyde <=> 5-Carboxymethyl-2-hydroxymuconate. 2-Hydroxy-5-carboxymethylmuconate semialdehyde + NAD+ + H2O <=> 5-Carboxymethyl-2-hydroxymuconate + NADH + H+ (R04418, EC 1.2.1.60). Catalysed by 5-carboxymethyl-2-hydroxymuconic-semialdehyde dehydrogenase: Celf_2074.
  L-Ribulose 5-phosphate <=> D-Xylulose 5-phosphate (R05850, EC 5.1.3.4). Catalysed by L-ribulose-5-phosphate 4-epimerase: Celf_0871.
  D-Galacturonate <=> D-Tagaturonate (R01983, EC 5.3.1.12). Catalysed by glucuronate isomerase: Celf_3292.
  D-Fructose 6-phosphate <=> D-Fructose 1,6-bisphosphate. ATP + D-Fructose 6-phosphate <=> ADP + D-Fructose 1,6-bisphosphate (R00756, EC 2.7.1.11). Catalysed by ATP-dependent phosphofructokinase / diphosphate-dependent phosphofructokinase: Celf_1847, Celf_3566.
  Acetaldehyde <=> Acetate. Acetaldehyde + NADP+ + H2O <=> Acetate + NADPH + H+ (R00711, EC 1.2.1.-). Catalysed by aldehyde dehydrogenase: Celf_0284.
  Ethylene glycol <=> Glycolaldehyde. Ethylene glycol + NAD+ <=> Glycolaldehyde + NADH + H+ (R01781, EC 1.1.1.77). Catalysed by lactaldehyde reductase: Celf_0682, Celf_2989.
  (S)-Malate <=> Glyoxylate. (S)-Malate + CoA <=> Acetyl-CoA + H2O + Glyoxylate (R00472, EC 2.3.3.9). Catalysed by malate synthase: Celf_2831.
  Pyruvate <=> Phosphoenolpyruvate. ATP + Pyruvate <=> ADP + Phosphoenolpyruvate (R00200, EC 2.7.1.40). Catalysed by pyruvate kinase: Celf_1813.
  Phosphoenolpyruvate <=> Enolpyruvoyl-2-diphospho-5'-guanosine. Phosphoenolpyruvate + GTP <=> Enolpyruvoyl-2-diphospho-5'-guanosine + Diphosphate (R12646, EC 2.7.7.105). Catalysed by 2-phospho-L-lactate/phosphoenolpyruvate guanylyltransferase: Celf_1449.
  Enolpyruvoyl-2-diphospho-5'-guanosine + 7,8-Didemethyl-8-hydroxy-5-deazariboflavin <=> Dehydro coenzyme F420-0. Enolpyruvoyl-2-diphospho-5'-guanosine + 7,8-Didemethyl-8-hydroxy-5-deazariboflavin <=> GMP + Dehydro coenzyme F420-0 (R12648, EC 2.7.8.28). Catalysed by LPPG:FO 2-phospho-L-lactate transferase: Celf_1450.
  Pyruvate <=> Acetyl-CoA. Pyruvate + CoA + NAD+ <=> Acetyl-CoA + CO2 + NADH + H+ (R00209, EC 1.2.1.104). Catalysed by pyruvate dehydrogenase E1 component: Celf_2263; dihydrolipoyl dehydrogenase: Celf_2210; pyruvate dehydrogenase E2 component (dihydrolipoyllysine-residue acetyltransferase): Celf_2211.
  Pyruvate <=> Acetyl-CoA. Acetyl-CoA + Formate <=> CoA + Pyruvate (R00212, EC 2.3.1.54). Catalysed by formate C-acetyltransferase: Celf_2131.
  Pyruvate + Succinate semialdehyde <=> 2,4-Dihydroxyhept-2-enedioate. Succinate semialdehyde + Pyruvate <=> 2,4-Dihydroxyhept-2-enedioate (R01647, EC 4.1.2.52). Catalysed by 4-hydroxy-2-oxoheptanedioate aldolase: Celf_2077.
